Pathway: Bacterial chemotaxis - Rhizobium sp. Pop5
KEGG pathway rhip02030
Organism: Rhizobium sp. Pop5 (Prokaryotes > Bacteria > Alphaproteobacteria > Rhizobium)
Projected from a reference pathway through KEGG orthologs, so not all of it need apply to this organism.
Only part of this genome's gene assignments is listed here.
Class: Cellular Processes > Cell motility

Chemotaxis is the process by which cells sense chemical gradients in their environment and then move towards more favorable conditions. In chemotaxis, events at the receptors control autophosphorylation of the CheA histidine kinase, and the phosphohistidine is the substrate for the response regulator CheY, which catalyzes the transfer of the phosphoryl group to a conserved aspartate. The resulting CheY-P can interact with the switch mechanism in the motor. This interaction causes a change in behavior, such as in direction or speed of rotation of flagella.

[Interactions and regulation (reference wiring, genes placed by orthology)]
* cheD activates NE852_04185 [mcp].
* cheB activates and inhibits NE852_04185 [mcp] by demethylation.
* D-Ribose activates NE852_00775 [rbsB]/NE852_27785 [rbsB].

[Genes]
* motA (NE852_03905): chemotaxis protein MotA [K02556]
* NE852_04185: methyl-accepting chemotaxis protein [K03406]
* cheD (NE852_03855): chemotaxis protein CheD [K03411; EC 3.5.1.44]
* cheB (NE852_03845): protein-glutamate O-methylesterase CheB [K03412; EC 3.1.1.61, 3.5.1.44]
* NE852_00775: ABC transporter substrate-binding protein [K10439]
* NE852_27785: ABC transporter substrate-binding protein [K10439]
